Cardiolipin Biosynthesis CL(18:2(9Z,12Z)/18:2(9Z,12Z)/20:2(11Z,14Z)/14:0) (SMP0657606)

Organism: Rattus norvegicus
Category: Metabolite Pathway / Metabolic
Propagated by homology from SMP0217705

Description
Cardiolipin (CL) is an important component of the inner mitochondrial membrane where it constitutes about 20% of the total lipid composition. It is essential for the optimal function of numerous enzymes that are involved in mitochondrial energy metabolism (Wikipedia). Cardiolipin biosynthesis occurs mainly in the mitochondria, but there also exists an alternative synthesis route for CDP-diacylglycerol that takes place in the endoplasmic reticulum. This second route may supplement this pathway. All membrane-localized enzymes are coloured dark green in the image. First, dihydroxyacetone phosphate (or glycerone phosphate) from glycolysis is used by the cytosolic enzyme glycerol-3-phosphate dehydrogenase [NAD(+)] to synthesize sn-glycerol 3-phosphate. Second, the mitochondrial outer membrane enzyme glycerol-3-phosphate acyltransferase esterifies an acyl-group to the sn-1 position of sn-glycerol 3-phosphate to form 1-acyl-sn-glycerol 3-phosphate (lysophosphatidic acid or LPA). Third, the enzyme 1-acyl-sn-glycerol-3-phosphate acyltransferase converts LPA into phosphatidic acid (PA or 1,2-diacyl-sn-glycerol 3-phosphate) by esterifying an acyl-group to the sn-2 position of the glycerol backbone. PA is then transferred to the inner mitochondrial membrane to continue cardiolipin synthesis. Fourth, magnesium-dependent phosphatidate cytidylyltransferase catalyzes the conversion of PA into CDP-diacylglycerol. Fifth, CDP-diacylglycerol--glycerol-3-phosphate 3-phosphatidyltransferase synthesizes phosphatidylglycerophosphate (PGP). Sixth, phosphatidylglycerophosphatase and protein-tyrosine phosphatase dephosphorylates PGP to form phosphatidylglycerol (PG). Last, cardiolipin synthase catalyzes the synthesis of cardiolipin by transferring a phosphatidyl group from a second CDP-diacylglycerol to PG. It requires a divalent metal cation cofactor.

References
PMID 15057822, PMID 22673903, PMID 15489334, PMID 15632090